Nucleotides and nucleic acids in an organism or community that the file does not name
Subsystem of Mergem of iABA974 (mergem v1.1.0) (AzizBenA/iABA974_SoF1_GEM), a genome-scale metabolic model of an organism or community that the file does not name. It holds 5 reactions and 4 genes.
The model file names no subsystems; reactions are grouped by the subsystem or pathway that their identifiers have in BiGG, VMH, KEGG or MetaCyc, so a group may be only a fragment of its pathway.

1. 3  nucleotidase  3  cMP (3NUCLE3), EC 3.1.3.6
   3 CMP + H2O <-> Cytidine + Phosphate  (cytosol)
   Genes: AAFOLC_07175

2. 3  nucleotidase  guanosine 3  phosphate (3NUCLE4), EC 3.1.3.6
   Guanosine 3 phosphate + H2O <-> Guanosine + Phosphate  (cytosol)
   Genes: AAFOLC_07175

3. Deoxycytidine kinase (ADADir), EC 2.7.1.145, 2.7.1.213, 2.7.1.74
   ATP + Deoxycytidine -> ADP + DCMP + H+  (cytosol)

4. Phosphoribosylformylglycinamidine synthase (PRFGS_1), EC 6.3.5.3
   ATP + N2-Formyl-N1-(5-phospho-D-ribosyl)glycinamide + L-Glutamine + H2O -> ADP + 2-(Formamido)-N1-(5-phospho-D-ribosyl)acetamidine + L-Glutamate + H+ + Phosphate  (cytosol)
   Genes: AAFOLC_14460 and AAFOLC_14465

5. Uricase (URIC), EC 1.7.3.3
   2 H2O + O2 + Urate -> Allantoin + CO2 + Hydrogen peroxide  (cytosol)
   Genes: AAFOLC_18140

Genes: AAFOLC_07175, AAFOLC_14460, AAFOLC_14465, AAFOLC_18140